# Carbapenem biosynthesis - Treponema pallidum subsp. pertenue Gauthier
KEGG pathway tpg00332
Organism: Treponema pallidum subsp. pertenue Gauthier (Prokaryotes > Bacteria > Spirochaetota > Treponema)
The steps and any description are KEGG's general ones. This genome's genes are matched to them by orthology.
Class: Metabolism > Biosynthesis of other secondary metabolites

[Reactions]
* L-Glutamate => L-Glutamyl 5-phosphate. ATP + L-Glutamate <=> ADP + L-Glutamyl 5-phosphate (R00239, EC 2.7.2.11). Catalysed by glutamate 5-kinase: proB (TPEGAU_0351).
* L-Glutamyl 5-phosphate => L-Glutamate 5-semialdehyde. L-Glutamate 5-semialdehyde + Orthophosphate + NADP+ <=> L-Glutamyl 5-phosphate + NADPH + H+ (R03313, EC 1.2.1.41). Catalysed by glutamate-5-semialdehyde dehydrogenase: proA (TPEGAU_0350).
